AGORA2 Clostridium clostridioforme 90A4: Nitrogen metabolism
Organism: Clostridium clostridioforme 90A4
3 reactions and 5 genes.

reaction | equation | compartment | EC | gene rule | PMID
HAMNOR: NADH:hydroxylamine oxidoreductase | H2O + NAD+ + Ammonium ⇌ 2 H+ + Hydroxylamine + NADH | cytosol | - | WP_002583626.1 or HMPREF1081_RS23260 or HMPREF1081_RS01605 | -
NTRARx: nitrate reductase NADH | H+ + NADH + Nitrate → H2O + NAD+ + Nitrite | cytosol | 1.7.1.1 | 999405.4.2869_36.peg or 999405.4.2870_36.peg | -
NTRARy: nitrate reductase NADPH | H+ + NADPH + Nitrate → H2O + NADP+ + Nitrite | cytosol | 1.7.1.3 | 999405.4.2869_36.peg or 999405.4.2870_36.peg | -